De Novo Triacylglycerol Biosynthesis TG(20:0/i-21:0/i-17:0) (PW161705)

Organism: Bos taurus
Category: Metabolic
Propagated by homology from PW035255

Reactions among these elements
1. Dihydroxyacetone phosphate + NADH => Glycerol 3-phosphate + NAD; catalyst: Glycerol-3-phosphate dehydrogenase [NAD(+)], cytoplasmic (GPD1)
2. Eicosanoyl-CoA + Glycerol 3-phosphate => Coenzyme A + LysoPA(20:0/0:0); catalyst: Glycerol-3-phosphate acyltransferase (GNPAT)
3. LysoPA(20:0/0:0) + Isoheneicosanoyl-CoA => Coenzyme A + PA(20:0/i-21:0); catalyst: 1-Acyl-sn-glycerol-3-phosphate acyltransferase (AGPAT1)
4. PA(20:0/i-21:0) + Water => DG(20:0/i-21:0/0:0) + Phosphate; catalyst: Phosphatidate phosphatase
5. DG(20:0/i-21:0/0:0) + Isoheptadecanoyl-CoA => TG(20:0/i-21:0/i-17:0) + Coenzyme A; catalyst: Diacylglycerol O-acyltransferase

Proteins
Glycerol-3-phosphate dehydrogenase [NAD(+)], cytoplasmic (GPD1, Q5EA88)

Metabolites
Coenzyme A; DG(20:0/i-21:0/0:0); Dihydroxyacetone phosphate; Eicosanoyl-CoA; Glycerol 3-phosphate; Hydrogen Ion; Isoheneicosanoyl-CoA; Isoheptadecanoyl-CoA; LysoPA(20:0/0:0); NAD; NADH; PA(20:0/i-21:0); Phosphate; TG(20:0/i-21:0/i-17:0); Water

Description
A triglyceride (TG, triacylglycerol, TAG, or triacylglyceride) is an ester derived from glycerol and three fatty acids. Triglycerides are the main constituents of body fat in humans and other animals, as well as vegetable fat. They are also present in the blood to enable the bidirectional transference of adipose fat and blood glucose from the liver, and are a major component of human skin oils. (Wikipedia) De novo biosynthesis of triglycerides is also known as the phosphatidic acid pathway, and it is mainly associated with the liver and adipose tissue. All membrane-localized enzymes are coloured dark green in the image. First, dihydroxyacetone phosphate (or glycerone phosphate) from glycolysis is used by the cytosolic enzyme glycerol-3-phosphate dehydrogenase [NAD(+)] to synthesize sn-glycerol 3-phosphate. Second, the mitochondrial outer membrane enzyme glycerol-3-phosphate acyltransferase esterifies an acyl-group to the sn-1 position of sn-glycerol 3-phosphate to form 1-acyl-sn-glycerol 3-phosphate (lysophosphatidic acid or LPA). The next three steps are localized to the endoplasmic reticulum membrane. The enzyme 1-acyl-sn-glycerol-3-phosphate acyltransferase converts LPA into phosphatidic acid (1,2-diacyl-sn-glycerol 3-phosphate) by esterifying an acyl-group to the sn-2 position of the glycerol backbone. Next, magnesium-dependent phosphatidate phosphatase catalyzes the conversion of phosphatidic acid into diacylglycerol. Last, the enzyme diacylglycerol O-acyltransferase synthesizes triacylglycerol from diacylglycerol and a fatty acyl-CoA.